Cardiolipin Biosynthesis CL(18:0/22:6(4Z,7Z,10Z,13Z,16Z,19Z)/22:6(4Z,7Z,10Z,13Z,16Z,19Z)/22:5(4Z,7Z,10Z,13Z,16Z)) (SMP0028413, PW029290)

Organism: Homo sapiens
Category: Metabolic

Description
Cardiolipin (CL) is an important component of the inner mitochondrial membrane where it constitutes about 20% of the total lipid composition. It is essential for the optimal function of numerous enzymes that are involved in mitochondrial energy metabolism. (Wikipedia) Cardiolipin biosynthesis occurs mainly in the mitochondria, but there also exists an alternative synthesis route for CDP-diacylglycerol that takes place in the endoplasmic reticulum. This second route may supplement this pathway. All membrane-localized enzymes are coloured dark green in the image. First, dihydroxyacetone phosphate (or glycerone phosphate) from glycolysis is used by the cytosolic enzyme glycerol-3-phosphate dehydrogenase [NAD(+)] to synthesize sn-glycerol 3-phosphate. Second, the mitochondrial outer membrane enzyme glycerol-3-phosphate acyltransferase esterifies an acyl-group to the sn-1 position of sn-glycerol 3-phosphate to form 1-acyl-sn-glycerol 3-phosphate (lysophosphatidic acid or LPA). Third, the enzyme 1-acyl-sn-glycerol-3-phosphate acyltransferase converts LPA into phosphatidic acid (PA or 1,2-diacyl-sn-glycerol 3-phosphate) by esterifying an acyl-group to the sn-2 position of the glycerol backbone. PA is then transferred to the inner mitochondrial membrane to continue cardiolipin synthesis. Fourth, magnesium-dependent phosphatidate cytidylyltransferase catalyzes the conversion of PA into CDP-diacylglycerol. Fifth, CDP-diacylglycerol--glycerol-3-phosphate 3-phosphatidyltransferase synthesizes phosphatidylglycerophosphate (PGP). Sixth, phosphatidylglycerophosphatase and protein-tyrosine phosphatase dephosphorylates PGP to form phosphatidylglycerol (PG). Last, cardiolipin synthase catalyzes the synthesis of cardiolipin by transferring a phosphatidyl group from a second CDP-diacylglycerol to PG. It requires a divalent metal cation cofactor.

Reactions and transport
1. NADH + Dihydroxyacetone phosphate + Hydrogen Ion => NAD + Glycerol 3-phosphate; enzyme: Glycerol-3-phosphate dehydrogenase [NAD(+)], cytoplasmic (GPD1)
2. Stearoyl-CoA + Glycerol 3-phosphate => Coenzyme A + LPA(18:0/0:0); enzyme: Glycerol-3-phosphate acyltransferase 1, mitochondrial (GPAM)
3. Docosahexaenoyl-CoA + LPA(18:0/0:0) => Coenzyme A + PA(18:0/22:6(4Z,7Z,10Z,13Z,16Z,19Z)); enzyme: 1-acyl-sn-glycerol-3-phosphate acyltransferase epsilon (AGPAT5)
4. Cytidine triphosphate + PA(18:0/22:6(4Z,7Z,10Z,13Z,16Z,19Z)) => CDP-DG(18:0/22:6(4Z,7Z,10Z,13Z,16Z,19Z)) + Pyrophosphate; enzyme: Phosphatidate cytidylyltransferase 2 (CDS2); EC 2.7.7.41
5. CDP-DG(18:0/22:6(4Z,7Z,10Z,13Z,16Z,19Z)) + Glycerol 3-phosphate => Cytidine monophosphate + PGP(18:0/22:6(4Z,7Z,10Z,13Z,16Z,19Z)); enzyme: CDP-diacylglycerol--glycerol-3-phosphate 3-phosphatidyltransferase, mitochondrial (PGS1); EC 2.7.8.5
6. Water + PGP(18:0/22:6(4Z,7Z,10Z,13Z,16Z,19Z)) => PG(18:0/22:6(4Z,7Z,10Z,13Z,16Z,19Z)) + Phosphate; enzyme: Phosphatidylglycerophosphatase and protein-tyrosine phosphatase 1 (PTPMT1)
7. PG(18:0/22:6(4Z,7Z,10Z,13Z,16Z,19Z)) + CDP-DG(22:6(4Z,7Z,10Z,13Z,16Z,19Z)/22:5(4Z,7Z,10Z,13Z,16Z)) => Cytidine monophosphate + CL(18:0/22:6(4Z,7Z,10Z,13Z,16Z,19Z)/22:6(4Z,7Z,10Z,13Z,16Z,19Z)/22:5(4Z,7Z,10Z,13Z,16Z)); enzyme: Cardiolipin synthase (CRLS1)

Linked pathways
Glycolysis via Dihydroxyacetone phosphate

Proteins
Phosphatidate cytidylyltransferase 2 (CDS2, O95674); Cardiolipin synthase (CRLS1, Q9UJA2); CDP-diacylglycerol--glycerol-3-phosphate 3-phosphatidyltransferase, mitochondrial (PGS1, Q32NB8); Glycerol-3-phosphate acyltransferase 1, mitochondrial (GPAM, Q9HCL2); Glycerol-3-phosphate dehydrogenase [NAD(+)], cytoplasmic (GPD1, P21695); Phosphatidylglycerophosphatase and protein-tyrosine phosphatase 1 (PTPMT1, Q8WUK0); 1-acyl-sn-glycerol-3-phosphate acyltransferase epsilon (AGPAT5, Q9NUQ2)

Metabolites
CDP-DG(18:0/22:6(4Z,7Z,10Z,13Z,16Z,19Z)); CDP-DG(22:6(4Z,7Z,10Z,13Z,16Z,19Z)/22:5(4Z,7Z,10Z,13Z,16Z)); CL(18:0/22:6(4Z,7Z,10Z,13Z,16Z,19Z)/22:6(4Z,7Z,10Z,13Z,16Z,19Z)/22:5(4Z,7Z,10Z,13Z,16Z)); Coenzyme A; Cytidine monophosphate; Cytidine triphosphate; Dihydroxyacetone phosphate; Docosahexaenoyl-CoA; Glycerol 3-phosphate; Hydrogen Ion; LPA(18:0/0:0); NAD; NADH; PA(18:0/22:6(4Z,7Z,10Z,13Z,16Z,19Z)); PG(18:0/22:6(4Z,7Z,10Z,13Z,16Z,19Z)); PGP(18:0/22:6(4Z,7Z,10Z,13Z,16Z,19Z)); Phosphate; Pyrophosphate; Stearoyl-CoA; Water

References
PMID 16678169, PMID 21173190, PMID 22409430, PMID 18238778, PMID 16460752, PMID 24549054, PMID 7772607, PMID 14702039, PMID 17974005